phosphatidylethanolamine biosynthesis I in an organism or community that the file does not name
Subsystem of GCA_040096145.1 (dienerlab/2026_strain_course), a genome-scale metabolic model of an organism or community that the file does not name. It holds 32 reactions and 2 genes.

- L-Serine + CDP-diacylglycerol => 2 H+ + CMP + ps_BS in the cytosol. CDP-diacylglycerol:L-serine 3-phosphatidyltransferase (EC 2.7.8.8), encoded by JBBMFH010000015_1_4.
- H+ + ps_BS => CO2 + Phosphatidylethanolamine in the cytosol. Phsophatidyl-L-serine carboxy-lyase (EC 4.1.1.65), encoded by JBBMFH010000010_1_109.
- L-Serine + CDP-1,2-didodecanoylglycerol => 2 H+ + CMP + phosphatidylserine didodecanoyl in the cytosol. Phosphatidylserine syntase (n-C12:0) (EC 2.7.8.8), encoded by JBBMFH010000015_1_4.
- 2 H+ + phosphatidylserine didodecanoyl => CO2 + phosphatidylethanolamine didodecanoyl in the cytosol. Phosphatidylserine decarboxylase (n-C12:0) (EC 4.1.1.65), encoded by JBBMFH010000010_1_109.
- L-Serine + CDP-1,2-ditetradecanoylglycerol => 2 H+ + CMP + phosphatidylserine ditetradecanoyl in the cytosol. Phosphatidylserine syntase (n-C14:0) (EC 2.7.8.8), encoded by JBBMFH010000015_1_4.
- 2 H+ + phosphatidylserine ditetradecanoyl => CO2 + phosphatidylethanolamine ditetradecanoyl in the cytosol. Phosphatidylserine decarboxylase (n-C14:0) (EC 4.1.1.65), encoded by JBBMFH010000010_1_109.
- L-Serine + CDP-1,2-ditetradec-7-enoylglycerol => 2 H+ + CMP + phosphatidylserine ditetradec-7-enoyl in the cytosol. Phosphatidylserine syntase (n-C14:1) (EC 2.7.8.8), encoded by JBBMFH010000015_1_4.
- 2 H+ + phosphatidylserine ditetradec-7-enoyl => CO2 + phosphatidylethanolamine ditetradec-7-enoyl in the cytosol. Phosphatidylserine decarboxylase (n-C14:1) (EC 4.1.1.65), encoded by JBBMFH010000010_1_109.
- L-Serine + CDP-1,2-dihexadecanoylglycerol => 2 H+ + CMP + phosphatidylserine dihexadecanoyl in the cytosol. Phosphatidylserine syntase (n-C16:0) (EC 2.7.8.8), encoded by JBBMFH010000015_1_4.
- 2 H+ + phosphatidylserine dihexadecanoyl => CO2 + phosphatidylethanolamine dihexadecanoyl in the cytosol. Phosphatidylserine decarboxylase (n-C16:0) (EC 4.1.1.65), encoded by JBBMFH010000010_1_109.
- L-Serine + CDP-1,2-dihexadec-9-enoylglycerol => 2 H+ + CMP + phosphatidylserine dihexadec-9-enoyl in the cytosol. Phosphatidylserine syntase (n-C16:1) (EC 2.7.8.8), encoded by JBBMFH010000015_1_4.
- 2 H+ + phosphatidylserine dihexadec-9-enoyl => CO2 + phosphatidylethanolamine dihexadec-9enoyl in the cytosol. Phosphatidylserine decarboxylase (n-C16:1) (EC 4.1.1.65), encoded by JBBMFH010000010_1_109.
- L-Serine + CDP-1,2-dioctadecanoylglycerol => 2 H+ + CMP + phosphatidylserine dioctadecanoyl in the cytosol. Phosphatidylserine syntase (n-C18:0) (EC 2.7.8.8), encoded by JBBMFH010000015_1_4.
- 2 H+ + phosphatidylserine dioctadecanoyl => CO2 + phosphatidylethanolamine dioctadecanoyl in the cytosol. Phosphatidylserine decarboxylase (n-C18:0) (EC 4.1.1.65), encoded by JBBMFH010000010_1_109.
- L-Serine + CDP-1,2-dioctadec-11-enoylglycerol => 2 H+ + CMP + phosphatidylserine dioctadec-11-enoyl in the cytosol. Phosphatidylserine syntase (n-C18:1) (EC 2.7.8.8), encoded by JBBMFH010000015_1_4.
- 2 H+ + phosphatidylserine dioctadec-11-enoyl => CO2 + phosphatidylethanolamine dioctadec-11-enoyl in the cytosol. Phosphatidylserine decarboxylase (n-C18:1) (EC 4.1.1.65), encoded by JBBMFH010000010_1_109.
- L-Serine + CDP-diacylglycerol <=> H+ + CMP + phosphatidylserine (Ecoli) in the cytosol. Phosphatidylserine syntase (Ecoli) (EC 2.7.8.8), encoded by JBBMFH010000015_1_4.
- H+ + phosphatidylserine (Ecoli) => CO2 + Phosphatidylethanolamine (Ecoli) in the cytosol. Phosphatidylserine decarboxylase (Ecoli) (EC 4.1.1.65), encoded by JBBMFH010000010_1_109.
- L-Serine + CDP-1,2-diisoheptadecanoylglycerol => 2 H+ + CMP + Diisoheptadecanoylphosphatidylserine in the cytosol. isoheptadecanoyl-CDPdiacylglycerol-serine O-phosphatidyltransferase (EC 2.7.8.8), encoded by JBBMFH010000015_1_4.
- 2 H+ + Diisoheptadecanoylphosphatidylserine <=> CO2 + Diisoheptadecanoylphosphatidylethanolamine in the cytosol. isoheptadecanoyl-phosphatidylserine decarboxylase (EC 4.1.1.65), encoded by JBBMFH010000010_1_109.
- L-Serine + CDP-1,2-dianteisoheptadecanoylglycerol => 2 H+ + CMP + Dianteisoheptadecanoylphosphatidylserine in the cytosol. anteisoheptadecanoyl-CDPdiacylglycerol-serine O-phosphatidyltransferase (EC 2.7.8.8), encoded by JBBMFH010000015_1_4.
- 2 H+ + Dianteisoheptadecanoylphosphatidylserine <=> CO2 + Dianteisoheptadecanoylphosphatidylethanolamine in the cytosol. anteisoheptadecanoyl-phosphatidylserine decarboxylase (EC 4.1.1.65), encoded by JBBMFH010000010_1_109.
- L-Serine + CDP-1,2-diisotetradecanoylglycerol => 2 H+ + CMP + Diisotetradecanoylphosphatidylserine in the cytosol. isotetradecanoyl-CDPdiacylglycerol-serine O-phosphatidyltransferase (EC 2.7.8.8), encoded by JBBMFH010000015_1_4.
- 2 H+ + Diisotetradecanoylphosphatidylserine <=> CO2 + Diisotetradecanoylphosphatidylethanolamine in the cytosol. isotetradecanoyl-phosphatidylserine decarboxylase (EC 4.1.1.65), encoded by JBBMFH010000010_1_109.
- L-Serine + CDP-1,2-diisopentadecanoylglycerol => 2 H+ + CMP + Diisopentadecanoylphosphatidylserine in the cytosol. isopentadecanoyl-CDPdiacylglycerol-serine O-phosphatidyltransferase (EC 2.7.8.8), encoded by JBBMFH010000015_1_4.
- 2 H+ + Diisopentadecanoylphosphatidylserine <=> CO2 + Diisopentadecanoylphosphatidylethanolamine in the cytosol. isopentadecanoyl-phosphatidylserine decarboxylase (EC 4.1.1.65), encoded by JBBMFH010000010_1_109.
- L-Serine + CDP-1,2-dianteisopentadecanoylglycerol => 2 H+ + CMP + Dianteisopentadecanoylphosphatidylserine in the cytosol. anteisopentadecanoyl-CDPdiacylglycerol-serine O-phosphatidyltransferase (EC 2.7.8.8), encoded by JBBMFH010000015_1_4.
- 2 H+ + Dianteisopentadecanoylphosphatidylserine <=> CO2 + Dianteisopentadecanoylphosphatidylethanolamine in the cytosol. anteisopentadecanoyl-phosphatidylserine decarboxylase (EC 4.1.1.65), encoded by JBBMFH010000010_1_109.
- L-Serine + CDP-1,2-diisohexadecanoylglycerol => 2 H+ + CMP + Diisohexadecanoylphosphatidylserine in the cytosol. isohexadecanoyl-CDPdiacylglycerol-serine O-phosphatidyltransferase (EC 2.7.8.8), encoded by JBBMFH010000015_1_4.
- 2 H+ + Diisohexadecanoylphosphatidylserine <=> CO2 + Diisohexadecanoylphosphatidylethanolamine in the cytosol. isohexadecanoyl-phosphatidylserine decarboxylase (EC 4.1.1.65), encoded by JBBMFH010000010_1_109.
- H+ + 2,3-O-phytanyl-sn-glycero-1-phosphoserine => CO2 + 2,3-O-phytanyl-sn-glycero-1-phosphoethanolamine in the cytosol. archaetidylserine decarboxylase (EC 4.1.1.65), encoded by JBBMFH010000010_1_109.
- H+ + 2-O-(3’-hydroxy)phytanyl-3-O-phytanyl-sn-glycero-l-phosphoserine => CO2 + 2-O-(3’-hydroxy)phytanyl-3-O-phytanyl-sn-glycero-l-phosphoethanolamine in the cytosol. hydroxyarchaetidylserine decarboxylase (EC 4.1.1.65), encoded by JBBMFH010000010_1_109.

Genes: JBBMFH010000015_1_4, JBBMFH010000010_1_109